One subsystem of The Consensus Genome-Scale Metabolic Model of Yeast (hongzhonglu/digital_cell_course), a genome-scale metabolic model of Saccharomyces cerevisiae S288C: 78 reactions.

1. laurate transport, ER membrane-lipid particle
   laurate [endoplasmic reticulum membrane] ⇌ laurate [lipid particle]
   MetaNetX MNXR135773

2. myristate transport, ER membrane-lipid particle
   myristate [endoplasmic reticulum membrane] ⇌ myristate [lipid particle]
   MetaNetX MNXR128297

3. lignoceric acid transport, ER membrane-lipid particle
   lignoceric acid [endoplasmic reticulum membrane] ⇌ lignoceric acid [lipid particle]
   MetaNetX MNXR128298

4. cerotic acid transport, ER membrane-lipid particle
   cerotic acid [endoplasmic reticulum membrane] ⇌ cerotic acid [lipid particle]
   MetaNetX MNXR136128

5. TAG (1-16:0, 2-16:1, 3-16:0) transport, ER membrane-lipid particle
   triglyceride (1-16:0, 2-16:1, 3-16:0) [endoplasmic reticulum membrane] ⇌ triglyceride (1-16:0, 2-16:1, 3-16:0) [lipid particle]

6. TAG (1-16:0, 2-16:1, 3-16:1) transport, ER membrane-lipid particle
   triglyceride (1-16:0, 2-16:1, 3-16:1) [endoplasmic reticulum membrane] ⇌ triglyceride (1-16:0, 2-16:1, 3-16:1) [lipid particle]

7. TAG (1-16:0, 2-16:1, 3-18:0) transport, ER membrane-lipid particle
   triglyceride (1-16:0, 2-16:1, 3-18:0) [endoplasmic reticulum membrane] ⇌ triglyceride (1-16:0, 2-16:1, 3-18:0) [lipid particle]

8. TAG (1-16:0, 2-16:1, 3-18:1) transport, ER membrane-lipid particle
   triglyceride (1-16:0, 2-16:1, 3-18:1) [endoplasmic reticulum membrane] ⇌ triglyceride (1-16:0, 2-16:1, 3-18:1) [lipid particle]

9. TAG (1-16:1, 2-16:1, 3-16:0) transport, ER membrane-lipid particle
   triglyceride (1-16:1, 2-16:1, 3-16:0) [endoplasmic reticulum membrane] ⇌ triglyceride (1-16:1, 2-16:1, 3-16:0) [lipid particle]

10. TAG (1-16:1, 2-16:1, 3-16:1) transport, ER membrane-lipid particle
   triglyceride (1-16:1, 2-16:1, 3-16:1) [endoplasmic reticulum membrane] ⇌ triglyceride (1-16:1, 2-16:1, 3-16:1) [lipid particle]

11. TAG (1-16:1, 2-16:1, 3-18:0) transport, ER membrane-lipid particle
   triglyceride (1-16:1, 2-16:1, 3-18:0) [endoplasmic reticulum membrane] ⇌ triglyceride (1-16:1, 2-16:1, 3-18:0) [lipid particle]

12. TAG (1-16:1, 2-16:1, 3-18:1) transport, ER membrane-lipid particle
   triglyceride (1-16:1, 2-16:1, 3-18:1) [endoplasmic reticulum membrane] ⇌ triglyceride (1-16:1, 2-16:1, 3-18:1) [lipid particle]

13. TAG (1-18:0, 2-16:1, 3-16:0) transport, ER membrane-lipid particle
   triglyceride (1-18:0, 2-16:1, 3-16:0) [endoplasmic reticulum membrane] ⇌ triglyceride (1-18:0, 2-16:1, 3-16:0) [lipid particle]

14. TAG (1-18:0, 2-16:1, 3-16:1) transport, ER membrane-lipid particle
   triglyceride (1-18:0, 2-16:1, 3-16:1) [endoplasmic reticulum membrane] ⇌ triglyceride (1-18:0, 2-16:1, 3-16:1) [lipid particle]

15. TAG (1-18:0, 2-16:1, 3-18:0) transport, ER membrane-lipid particle
   triglyceride (1-18:0, 2-16:1, 3-18:0) [endoplasmic reticulum membrane] ⇌ triglyceride (1-18:0, 2-16:1, 3-18:0) [lipid particle]

16. TAG (1-18:0, 2-16:1, 3-18:1) transport, ER membrane-lipid particle
   triglyceride (1-18:0, 2-16:1, 3-18:1) [endoplasmic reticulum membrane] ⇌ triglyceride (1-18:0, 2-16:1, 3-18:1) [lipid particle]

17. TAG (1-18:1, 2-16:1, 3-16:0) transport, ER membrane-lipid particle
   triglyceride (1-18:1, 2-16:1, 3-16:0) [endoplasmic reticulum membrane] ⇌ triglyceride (1-18:1, 2-16:1, 3-16:0) [lipid particle]

18. TAG (1-18:1, 2-16:1, 3-16:1) transport, ER membrane-lipid particle
   triglyceride (1-18:1, 2-16:1, 3-16:1) [endoplasmic reticulum membrane] ⇌ triglyceride (1-18:1, 2-16:1, 3-16:1) [lipid particle]

19. TAG (1-18:1, 2-16:1, 3-18:0) transport, ER membrane-lipid particle
   triglyceride (1-18:1, 2-16:1, 3-18:0) [endoplasmic reticulum membrane] ⇌ triglyceride (1-18:1, 2-16:1, 3-18:0) [lipid particle]

20. TAG (1-18:1, 2-16:1, 3-18:1) transport, ER membrane-lipid particle
   triglyceride (1-18:1, 2-16:1, 3-18:1) [endoplasmic reticulum membrane] ⇌ triglyceride (1-18:1, 2-16:1, 3-18:1) [lipid particle]

21. TAG (1-16:0, 2-18:1, 3-16:0) transport, ER membrane-lipid particle
   triglyceride (1-16:0, 2-18:1, 3-16:0) [endoplasmic reticulum membrane] ⇌ triglyceride (1-16:0, 2-18:1, 3-16:0) [lipid particle]

22. TAG (1-16:0, 2-18:1, 3-16:1) transport, ER membrane-lipid particle
   triglyceride (1-16:0, 2-18:1, 3-16:1) [endoplasmic reticulum membrane] ⇌ triglyceride (1-16:0, 2-18:1, 3-16:1) [lipid particle]

23. TAG (1-16:0, 2-18:1, 3-18:0) transport, ER membrane-lipid particle
   triglyceride (1-16:0, 2-18:1, 3-18:0) [endoplasmic reticulum membrane] ⇌ triglyceride (1-16:0, 2-18:1, 3-18:0) [lipid particle]

24. TAG (1-16:0, 2-18:1, 3-18:1) transport, ER membrane-lipid particle
   triglyceride (1-16:0, 2-18:1, 3-18:1) [endoplasmic reticulum membrane] ⇌ triglyceride (1-16:0, 2-18:1, 3-18:1) [lipid particle]

25. TAG (1-16:1, 2-18:1, 3-16:0) transport, ER membrane-lipid particle
   triglyceride (1-16:1, 2-18:1, 3-16:0) [endoplasmic reticulum membrane] ⇌ triglyceride (1-16:1, 2-18:1, 3-16:0) [lipid particle]

26. TAG (1-16:1, 2-18:1, 3-16:1) transport, ER membrane-lipid particle
   triglyceride (1-16:1, 2-18:1, 3-16:1) [endoplasmic reticulum membrane] ⇌ triglyceride (1-16:1, 2-18:1, 3-16:1) [lipid particle]

27. TAG (1-16:1, 2-18:1, 3-18:0) transport, ER membrane-lipid particle
   triglyceride (1-16:1, 2-18:1, 3-18:0) [endoplasmic reticulum membrane] ⇌ triglyceride (1-16:1, 2-18:1, 3-18:0) [lipid particle]

28. TAG (1-16:1, 2-18:1, 3-18:1) transport, ER membrane-lipid particle
   triglyceride (1-16:1, 2-18:1, 3-18:1) [endoplasmic reticulum membrane] ⇌ triglyceride (1-16:1, 2-18:1, 3-18:1) [lipid particle]

29. TAG (1-18:0, 2-18:1, 3-16:0) transport, ER membrane-lipid particle
   triglyceride (1-18:0, 2-18:1, 3-16:0) [endoplasmic reticulum membrane] ⇌ triglyceride (1-18:0, 2-18:1, 3-16:0) [lipid particle]

30. TAG (1-18:0, 2-18:1, 3-16:1) transport, ER membrane-lipid particle
   triglyceride (1-18:0, 2-18:1, 3-16:1) [endoplasmic reticulum membrane] ⇌ triglyceride (1-18:0, 2-18:1, 3-16:1) [lipid particle]

31. TAG (1-18:0, 2-18:1, 3-18:0) transport, ER membrane-lipid particle
   triglyceride (1-18:0, 2-18:1, 3-18:0) [endoplasmic reticulum membrane] ⇌ triglyceride (1-18:0, 2-18:1, 3-18:0) [lipid particle]

32. TAG (1-18:0, 2-18:1, 3-18:1) transport, ER membrane-lipid particle
   triglyceride (1-18:0, 2-18:1, 3-18:1) [endoplasmic reticulum membrane] ⇌ triglyceride (1-18:0, 2-18:1, 3-18:1) [lipid particle]

33. TAG (1-18:1, 2-18:1, 3-16:0) transport, ER membrane-lipid particle
   triglyceride (1-18:1, 2-18:1, 3-16:0) [endoplasmic reticulum membrane] ⇌ triglyceride (1-18:1, 2-18:1, 3-16:0) [lipid particle]

34. TAG (1-18:1, 2-18:1, 3-16:1) transport, ER membrane-lipid particle
   triglyceride (1-18:1, 2-18:1, 3-16:1) [endoplasmic reticulum membrane] ⇌ triglyceride (1-18:1, 2-18:1, 3-16:1) [lipid particle]

35. TAG (1-18:1, 2-18:1, 3-18:0) transport, ER membrane-lipid particle
   triglyceride (1-18:1, 2-18:1, 3-18:0) [endoplasmic reticulum membrane] ⇌ triglyceride (1-18:1, 2-18:1, 3-18:0) [lipid particle]

36. TAG (1-18:1, 2-18:1, 3-18:1) transport, ER membrane-lipid particle
   triglyceride (1-18:1, 2-18:1, 3-18:1) [endoplasmic reticulum membrane] ⇌ triglyceride (1-18:1, 2-18:1, 3-18:1) [lipid particle]

37. episterol transport, ER membrane-lipid particle
   episterol [endoplasmic reticulum membrane] ⇌ episterol [lipid particle]
   MetaNetX MNXR97944

38. fecosterol transport, ER membrane-lipid particle
   fecosterol [endoplasmic reticulum membrane] ⇌ fecosterol [lipid particle]
   MetaNetX MNXR99529

39. lanosterol transport, ER membrane-lipid particle
   lanosterol [endoplasmic reticulum membrane] ⇌ lanosterol [lipid particle]
   MetaNetX MNXR101014

40. zymosterol transport, ER membrane-lipid particle
   zymosterol [endoplasmic reticulum membrane] ⇌ zymosterol [lipid particle]
   MetaNetX MNXR105285

41. ergosteryl palmitoleate transport, ER membrane-lipid particle
   ergosteryl palmitoleate [endoplasmic reticulum membrane] ⇌ ergosteryl palmitoleate [lipid particle]

42. ergosteryl oleate transport, ER membrane-lipid particle
   ergosteryl oleate [endoplasmic reticulum membrane] ⇌ ergosteryl oleate [lipid particle]

43. episteryl palmitoleate transport, ER membrane-lipid particle
   episteryl palmitoleate [endoplasmic reticulum membrane] ⇌ episteryl palmitoleate [lipid particle]

44. episteryl oleate transport, ER membrane-lipid particle
   episteryl oleate [endoplasmic reticulum membrane] ⇌ episteryl oleate [lipid particle]

45. fecosteryl palmitoleate transport, ER membrane-lipid particle
   fecosteryl palmitoleate [endoplasmic reticulum membrane] ⇌ fecosteryl palmitoleate [lipid particle]

46. fecosteryl oleate transport, ER membrane-lipid particle
   fecosteryl oleate [endoplasmic reticulum membrane] ⇌ fecosteryl oleate [lipid particle]

47. lanosteryl palmitoleate transport, ER membrane-lipid particle
   lanosteryl palmitoleate [endoplasmic reticulum membrane] ⇌ lanosteryl palmitoleate [lipid particle]

48. lanosteryl oleate transport, ER membrane-lipid particle
   lanosteryl oleate [endoplasmic reticulum membrane] ⇌ lanosteryl oleate [lipid particle]

49. zymosteryl palmitoleate transport, ER membrane-lipid particle
   zymosteryl palmitoleate [endoplasmic reticulum membrane] ⇌ zymosteryl palmitoleate [lipid particle]

50. zymosteryl oleate transport, ER membrane-lipid particle
   zymosteryl oleate [endoplasmic reticulum membrane] ⇌ zymosteryl oleate [lipid particle]

51. phosphatidylcholine (1-16:0, 2-16:1) transport, ER membrane-lipid particle
   phosphatidylcholine (1-16:0, 2-16:1) [endoplasmic reticulum membrane] ⇌ phosphatidylcholine (1-16:0, 2-16:1) [lipid particle]

52. phosphatidylcholine (1-16:1, 2-16:1) transport, ER membrane-lipid particle
   phosphatidylcholine (1-16:1, 2-16:1) [endoplasmic reticulum membrane] ⇌ phosphatidylcholine (1-16:1, 2-16:1) [lipid particle]

53. phosphatidylcholine (1-18:0, 2-16:1) transport, ER membrane-lipid particle
   phosphatidylcholine (1-18:0, 2-16:1) [endoplasmic reticulum membrane] ⇌ phosphatidylcholine (1-18:0, 2-16:1) [lipid particle]

54. phosphatidylcholine (1-18:1, 2-16:1) transport, ER membrane-lipid particle
   phosphatidylcholine (1-18:1, 2-16:1) [endoplasmic reticulum membrane] ⇌ phosphatidylcholine (1-18:1, 2-16:1) [lipid particle]

55. phosphatidylcholine (1-16:0, 2-18:1) transport, ER membrane-lipid particle
   phosphatidylcholine (1-16:0, 2-18:1) [endoplasmic reticulum membrane] ⇌ phosphatidylcholine (1-16:0, 2-18:1) [lipid particle]

56. phosphatidylcholine (1-16:1, 2-18:1) transport, ER membrane-lipid particle
   phosphatidylcholine (1-16:1, 2-18:1) [endoplasmic reticulum membrane] ⇌ phosphatidylcholine (1-16:1, 2-18:1) [lipid particle]

57. phosphatidylcholine (1-18:0, 2-18:1) transport, ER membrane-lipid particle
   phosphatidylcholine (1-18:0, 2-18:1) [endoplasmic reticulum membrane] ⇌ phosphatidylcholine (1-18:0, 2-18:1) [lipid particle]

58. phosphatidylcholine (1-18:1, 2-18:1) transport, ER membrane-lipid particle
   phosphatidylcholine (1-18:1, 2-18:1) [endoplasmic reticulum membrane] ⇌ phosphatidylcholine (1-18:1, 2-18:1) [lipid particle]

59. phosphatidylethanolamine (1-16:0, 2-16:1) transport, ER membrane-lipid particle
   phosphatidylethanolamine (1-16:0, 2-16:1) [endoplasmic reticulum membrane] ⇌ phosphatidylethanolamine (1-16:0, 2-16:1) [lipid particle]

60. phosphatidylethanolamine (1-16:1, 2-16:1) transport, ER membrane-lipid particle
   phosphatidylethanolamine (1-16:1, 2-16:1) [endoplasmic reticulum membrane] ⇌ phosphatidylethanolamine (1-16:1, 2-16:1) [lipid particle]

61. phosphatidylethanolamine (1-18:0, 2-16:1) transport, ER membrane-lipid particle
   phosphatidylethanolamine (1-18:0, 2-16:1) [endoplasmic reticulum membrane] ⇌ phosphatidylethanolamine (1-18:0, 2-16:1) [lipid particle]

62. phosphatidylethanolamine (1-18:1, 2-16:1) transport, ER membrane-lipid particle
   phosphatidylethanolamine (1-18:1, 2-16:1) [endoplasmic reticulum membrane] ⇌ phosphatidylethanolamine (1-18:1, 2-16:1) [lipid particle]

63. phosphatidylethanolamine (1-16:0, 2-18:1) transport, ER membrane-lipid particle
   phosphatidylethanolamine (1-16:0, 2-18:1) [endoplasmic reticulum membrane] ⇌ phosphatidylethanolamine (1-16:0, 2-18:1) [lipid particle]

64. phosphatidylethanolamine (1-16:1, 2-18:1) transport, ER membrane-lipid particle
   phosphatidylethanolamine (1-16:1, 2-18:1) [endoplasmic reticulum membrane] ⇌ phosphatidylethanolamine (1-16:1, 2-18:1) [lipid particle]

65. phosphatidylethanolamine (1-18:0, 2-18:1) transport, ER membrane-lipid particle
   phosphatidylethanolamine (1-18:0, 2-18:1) [endoplasmic reticulum membrane] ⇌ phosphatidylethanolamine (1-18:0, 2-18:1) [lipid particle]

66. phosphatidylethanolamine (1-18:1, 2-18:1) transport, ER membrane-lipid particle
   phosphatidylethanolamine (1-18:1, 2-18:1) [endoplasmic reticulum membrane] ⇌ phosphatidylethanolamine (1-18:1, 2-18:1) [lipid particle]

67. 1-acylglycerophosphocholine (16:0) transport, ER membrane-lipid particle
   1-acylglycerophosphocholine (16:0) [endoplasmic reticulum membrane] ⇌ 1-acylglycerophosphocholine (16:0) [lipid particle]

68. 1-acylglycerophosphocholine (16:1) transport, ER membrane-lipid particle
   1-acylglycerophosphocholine (16:1) [endoplasmic reticulum membrane] ⇌ 1-acylglycerophosphocholine (16:1) [lipid particle]

69. 1-acylglycerophosphocholine (18:0) transport, ER membrane-lipid particle
   1-acylglycerophosphocholine (18:0) [endoplasmic reticulum membrane] ⇌ 1-acylglycerophosphocholine (18:0) [lipid particle]

70. 1-acylglycerophosphocholine (18:1) transport, ER membrane-lipid particle
   1-acylglycerophosphocholine (18:1) [endoplasmic reticulum membrane] ⇌ 1-acylglycerophosphocholine (18:1) [lipid particle]

71. 1-acylglycerophosphoethanolamine (16:0) transport, ER membrane-lipid particle
   1-acylglycerophosphoethanolamine (16:0) [endoplasmic reticulum membrane] ⇌ 1-acylglycerophosphoethanolamine (16:0) [lipid particle]

72. 1-acylglycerophosphoethanolamine (16:1) transport, ER membrane-lipid particle
   1-acylglycerophosphoethanolamine (16:1) [endoplasmic reticulum membrane] ⇌ 1-acylglycerophosphoethanolamine (16:1) [lipid particle]

73. 1-acylglycerophosphoethanolamine (18:0) transport, ER membrane-lipid particle
   1-acylglycerophosphoethanolamine (18:0) [endoplasmic reticulum membrane] ⇌ 1-acylglycerophosphoethanolamine (18:0) [lipid particle]

74. 1-acylglycerophosphoethanolamine (18:1) transport, ER membrane-lipid particle
   1-acylglycerophosphoethanolamine (18:1) [endoplasmic reticulum membrane] ⇌ 1-acylglycerophosphoethanolamine (18:1) [lipid particle]

75. phosphatidate (1-16:0, 2-18:1) transport, lipid particle-ER membrane
   phosphatidate (1-16:0, 2-18:1) [lipid particle] ⇌ phosphatidate (1-16:0, 2-18:1) [endoplasmic reticulum membrane]

76. phosphatidate (1-16:1, 2-18:1) transport, lipid particle-ER membrane
   phosphatidate (1-16:1, 2-18:1) [lipid particle] ⇌ phosphatidate (1-16:1, 2-18:1) [endoplasmic reticulum membrane]

77. phosphatidate (1-18:0, 2-18:1) transport, lipid particle-ER membrane
   phosphatidate (1-18:0, 2-18:1) [lipid particle] ⇌ phosphatidate (1-18:0, 2-18:1) [endoplasmic reticulum membrane]

78. phosphatidate (1-18:1, 2-18:1) transport, lipid particle-ER membrane
   phosphatidate (1-18:1, 2-18:1) [lipid particle] ⇌ phosphatidate (1-18:1, 2-18:1) [endoplasmic reticulum membrane]

Subsystem: Transport [erm, lp]